Lysine metabolism in Bifidobacterium mongoliense DSM 21395
Subsystem of AGORA2 Bifidobacterium mongoliense DSM 21395, a genome-scale metabolic model of Bifidobacterium mongoliense DSM 21395, version 2.01. It holds 9 reactions and 9 genes.

- L-Aspartate 4-semialdehyde + Pyruvate <-> 4-hydroxy-tetrahydrodipicolinate + H2O + H+ in the cytosol. 4-hydroxy-tetrahydrodipicolinate synthase, encoded by 547043.8.955.peg.
- 4-hydroxy-tetrahydrodipicolinate + H+ + NADH <-> H2O + NAD+ + 2,3,4,5-Tetrahydrodipicolinate in the cytosol. 4-hydroxy-tetrahydrodipicolinate reductase, encoded by 547043.8.952.peg.
- 2,3-Dihydrodipicolinate + H+ + NADPH <-> NADP+ + 2,3,4,5-Tetrahydrodipicolinate in the cytosol. Dihydrodipicolinate reductase (NADPH), reversible (EC 1.3.1.26), no gene assigned.
- H2O + Succinyl-CoA + 2,3,4,5-Tetrahydrodipicolinate -> CoA + N-Succinyl-2-L-amino-6-oxoheptanedioate in the cytosol. tetrahydrodipicolinate succinylase (EC 2.3.1.117), encoded by 547043.8.130.peg.
- 2-Oxoglutarate + N-Succinyl-LL-2,6-diaminoheptanedioate <-> L-glutamate + N-Succinyl-2-L-amino-6-oxoheptanedioate in the cytosol. succinyldiaminopimelate transaminase (EC 2.6.1.17), encoded by 547043.8.1339_8.peg or 547043.8.319_9.peg.
- 2-Oxoglutarate + N6-Acetyl-LL-2,6-diaminoheptanedioate <-> N Acetyl L 2 amino 6 oxopimelate + L-glutamate in the cytosol. Acetyl-L,L-diaminopimelate aminotransferase (EC 2.6.1.-), encoded by 547043.8.1413.peg.
- N2-Acetyl-L-aminoadipyl-delta-phosphate + NADPH -> N2-Acetyl-L-aminoadipate semialdehyde + NADP+ + phosphate in the cytosol. Lysine biosynthesis AAA pathway 2/AcetylCoA to Lysine, encoded by g.239961.CDS.660.
- H2O + N6-Acetyl-LL-2,6-diaminoheptanedioate <-> LL-2,6-Diaminoheptanedioate + Acetate in the cytosol. N-acetyl-L,L-diaminopimelate deacetylase (EC 3.5.1.47), encoded by 547043.8.714_17.peg.
- H2O + N-Succinyl-LL-2,6-diaminoheptanedioate -> LL-2,6-Diaminoheptanedioate + Succinate in the cytosol. succinyl-diaminopimelate desuccinylase (EC 3.5.1.18), encoded by 547043.8.381.peg.

Genes: 547043.8.952.peg, 547043.8.955.peg, g.239961.CDS.660, 547043.8.1413.peg, 547043.8.714_17.peg, 547043.8.381.peg, 547043.8.1339_8.peg, 547043.8.319_9.peg, 547043.8.130.peg